bin32.fa_assembly.RAST.mdl (vicru93/Community-scale-metabolic-modelling-in-AD): One carbon pool by folate
Organism: an organism or community that the file does not name
9 reactions and 9 genes.
The model file names no subsystems; reactions are grouped by the subsystem or pathway that their identifiers have in BiGG, VMH, KEGG or MetaCyc, so a group may be only a fragment of its pathway.

1. 5-methyltetrahydrofolate:NADP+ oxidoreductase (rxn00910_c0), EC 1.5.1.20
   NADP + 5-Methyltetrahydrofolate <-> NADPH + H+ + 5-10-Methylenetetrahydrofolate  (cytosol)
   Genes: bin32.fa_assembly.RAST.CDS.1682

2. 5,10-methylenetetrahydrofolate:NADP+ oxidoreductase (rxn00907_c0), EC 1.5.1.5
   NADP + 5-10-Methylenetetrahydrofolate <-> NADPH + 5-10-Methenyltetrahydrofolate  (cytosol)
   Genes: bin32.fa_assembly.RAST.CDS.1820 and bin32.fa_assembly.RAST.CDS.331

3. 5,10-Methenyltetrahydrofolate 5-hydrolase(decyclizing) (rxn01211_c0), EC 3.5.4.9
   H2O + 5-10-Methenyltetrahydrofolate <-> H+ + 10-Formyltetrahydrofolate  (cytosol)
   Genes: bin32.fa_assembly.RAST.CDS.1820 and bin32.fa_assembly.RAST.CDS.331

4. rxn03005 (rxn03005_c0), EC 2.1.2.2
   2 H+ + Tetrahydrofolate + N-Formyl-GAR <-> H2O + 5-10-Methenyltetrahydrofolate + GAR  (cytosol)
   Genes: bin32.fa_assembly.RAST.CDS.2042 and bin32.fa_assembly.RAST.CDS.2042_mRNA

5. S-Aminomethyldihydrolipoylprotein:(6S)-tetrahydrofolate aminomethyltransferase (ammonia-forming) (rxn01652_c0), EC 2.1.2.10
   H2O + 5-10-Methenyltetrahydrofolate <-> H+ + 5-Formyltetrahydrofolate  (cytosol)
   Genes: bin32.fa_assembly.RAST.CDS.623 and bin32.fa_assembly.RAST.CDS.623_mRNA

6. 5-Formyltetrahydrofolate cyclo-ligase (ADP-forming) (rxn01653_c0), EC 6.3.3.2
   ATP + 5-Formyltetrahydrofolate -> ADP + Phosphate + 5-10-Methenyltetrahydrofolate  (cytosol)
   Genes: bin32.fa_assembly.RAST.CDS.8 and bin32.fa_assembly.RAST.CDS.8_mRNA

7. 5-methyltetrahydrofolate:NAD+ oxidoreductase (rxn04954_c0), EC 1.5.1.20
   NAD + 5-Methyltetrahydrofolate <-> NADH + H+ + 5-10-Methylenetetrahydrofolate  (cytosol)
   Genes: bin32.fa_assembly.RAST.CDS.1682

8. Dihydrofolate:NADP+ oxidoreductase (rxn01602_c0), EC 1.5.1.3
   Folate + NADPH + H+ -> Dihydrofolate + NADP  (cytosol)

9. 5,6,7,8-Tetrahydrofolate:NADP+ oxidoreductase (rxn00686_c0), EC 1.5.1.3
   NADPH + H+ + Dihydrofolate -> NADP + Tetrahydrofolate  (cytosol)

Genes: bin32.fa_assembly.RAST.CDS.1682, bin32.fa_assembly.RAST.CDS.1820, bin32.fa_assembly.RAST.CDS.331, bin32.fa_assembly.RAST.CDS.8, bin32.fa_assembly.RAST.CDS.8_mRNA, bin32.fa_assembly.RAST.CDS.2042, bin32.fa_assembly.RAST.CDS.2042_mRNA, bin32.fa_assembly.RAST.CDS.623, bin32.fa_assembly.RAST.CDS.623_mRNA